AGORA2 Porphyromonas asaccharolytica DSM 20707: Purine catabolism
Organism: Porphyromonas asaccharolytica DSM 20707
9 reactions and 7 genes.
Reactions are grouped by the subsystem they have in other AGORA2 strains.

- 5-amino-1-(5-phospho-D-ribosyl)imidazole-4-carboxylate + proton → 5-amino-1-(5-phospho-D-ribosyl)imidazole + Carbon dioxide in the cytoplasm. 5aizc decarboxylase (EC 4.1.1.21), encoded by (unknown gene and g.3543.peg.839) or g.3543.peg.839.
- Water + IMP → Inosine + hydrogenphosphate in the cytoplasm. 5-Nucleotidase (IMP) (EC 3.1.3.5, 3.1.3.99), encoded by g.3543.peg.300 or g.3543.peg.325.
- Inosine + hydrogenphosphate ⇌ Hypoxanthine + alpha-D-Ribose 1-phosphate in the cytoplasm. Purine-Nucleoside Phosphorylase (Inosine) (EC 2.4.2.1, 2.4.2.15), encoded by g.3543.peg.1055 or g.3543.peg.799.
- Deoxyinosine + hydrogenphosphate ⇌ 2-Deoxy-D-ribose 1-phosphate + Hypoxanthine in the cytoplasm. Purine-Nucleoside Phosphorylase (Deoxyinosine) (EC 2.4.2.1, 2.4.2.4), encoded by g.3543.peg.799 or g.3543.peg.1055.
- 2-deoxyadenosine + hydrogenphosphate ⇌ 2-Deoxy-D-ribose 1-phosphate + Adenine in the cytoplasm. Purine-Nucleoside Phosphorylase (Deoxyadenosine) (EC 2.4.2.1), encoded by g.3543.peg.1055 or g.3543.peg.799.
- Deoxyguanosine + hydrogenphosphate ⇌ 2-Deoxy-D-ribose 1-phosphate + Guanine in the cytoplasm. Purine-Nucleoside Phosphorylase (Deoxyguanosine) (EC 2.4.2.1, 2.4.2.4), encoded by g.3543.peg.1055 or g.3543.peg.799.
- Guanosine + hydrogenphosphate ⇌ Guanine + alpha-D-Ribose 1-phosphate in the cytoplasm. Purine-Nucleoside Phosphorylase (Guanosine) (EC 2.4.2.1, 2.4.2.15), encoded by g.3543.peg.1055 or g.3543.peg.799.
- Water + Ureidoglycine ⇌ Ammonium + (-)-Ureidoglycolate in the cytoplasm. Ureidoglycine aminohydrolase (EC 3.5.3.26), encoded by g.3543.peg.238.
- Diphosphate + Xanthosine 5-phosphate ⇌ 5-Phospho-alpha-D-ribose 1-diphosphate + Xanthine in the cytoplasm. Xanthine phosphoribosyltransferase, reversible (EC 2.4.2.22, 2.4.2.8), encoded by g.3543.peg.1345.

Genes: g.3543.peg.839, g.3543.peg.300, g.3543.peg.325, g.3543.peg.1055, g.3543.peg.799, g.3543.peg.238, g.3543.peg.1345